Exchange and demand reactions in Burkholderia cepacia ATCC 25416 UCB 717
Subsystem of EMBL GEMs Burkholderia cepacia ATCC 25416 UCB 717, a genome-scale metabolic model of Burkholderia cepacia ATCC 25416 UCB 717. It holds 254 reactions.

Boundary reactions, extracellular space, both ways: D-Glucose; H2O; 2',3'-Cyclic AMP; 2',3'-Cyclic CMP; 2',3'-Cyclic GMP; 2',3'-Cyclic UMP; 2,3-diaminopropionate; H+; 2-Phosphoglycolate; 3,4-Dihydroxybenzoate; 3,4-Dihydroxy-trans-cinnamate; L-Leucine; 3'-AMP; 3'-cmp; 3'-GMP; 3 Hydroxyphenylacetic acid; 3-Hydroxypropanoate; 3-Methylbutanoic acid; 3-Oxoadipate; L-alanine-D-glutamate-meso-2,6-diaminoheptanedioate; 3'-UMP; 4-Hydroxybenzoate; 4-Hydroxyphenylacetaldehyde; L-Alanine; Chloride; L-alanine-D-glutamate-meso-2,6-diaminoheptanedioate-D-alanine; L-Arabinose; 4-Aminobutanoate; Acetoacetate; Acetaldehyde; N-Acetyl-D-glucosamine; Acetate; Choline; N-Acetylneuraminate; Phosphate; O-Acetyl-L-serine; Adenosine; Inosine; Ammonium; Adenine; Acetamide; Agmatine; 2-Oxoglutarate; L-Malate; D-Alanyl-D-alanine; L-Asparagine; L-Cysteine; D-Alanine; L-Glutamine; Glycine; L-Serine; L-Threonine; L-Arginine; Allantoin; Cys-Gly; N-Acetyl-D-glucosamine(anhydrous)N-Acetylmuramic acid; D Arabinose; Fe3+; L-Lysine; Ornithine; L-Aspartate; L-Phenylalanine; Arsenite; Arsenate; Potassium; L-Proline; Beta-Alanine; Cellobiose; Methanol; R R 2 3 Butanediol; Butanesulfonate; Butanesulfonate; Butyrate (n-C4:0); Benzoate; Calcium; 1,5-Diaminopentane; Choline sulfate; N,N'-diacetylchitobiose; Citrate; Magnesium; Mn2+; Co2+; Zinc; Succinate; Formate; Cold adapted KDO(2)-lipid (A); Oxalate; CO2; Coniferol; L-Carnitine; Cytosine; Cu2+; Cu+; Hydrogen cyanide; Cyanate; O2; L-Glutamate; Cytidine; Diacetyl; Deoxyadenosine; Decanoate (n-C10:0); Deoxycytidine; D-Lactate; Dimethyl sulfide; Dimethyl sulfoxide; Deoxyribose; Deoxyuridine; 1-deoxy-D-xylulose; D-Galacturonate; Ethanolamine; Ethanesulfonate; Ethanesulfonate; Ethanol; H2; Formaldehyde; Fe2+; Fe(III)dicitrate; Enterochelin; D-Fructose; D-Fructuronate; Fumarate; Sn-Glycero-3-phosphocholine; Sn-Glycero-3-phosphoethanolamine; Glycerophosphoglycerol; Sn-Glycero-3-phospho-1-inositol; Glycerophosphoserine; D-Galactose; Beta D-Galactose; L-Galactonate; D-Galactonate; D Galactarate; D-Galactarate; Reduced glutathione; D-Gluconate; D-Glucarate; D-Glucuronate; Beta-1,3/1,4-glucan (Barley, n=6, Glc beta1->3,4 Glc); Beta-1,3/1,4-glucan (Barley, n=4, Glc beta1->3,4 Glc); Glycerol 3-phosphate; Glycine betaine; Glycerol 2-phosphate; (R)-Glycerate; Glycolate; Glycerol; 3-hydroxy tetradecanoate (n-C14:0); 4-Amino-4-deoxy-L-arabinose modified core oligosaccharide lipid A (G. metallireducens, variant 1); 4-Amino-4-deoxy-L-arabinose modified core oligosaccharide lipid B (G. metallireducens, variant 1); Guanosine; Oxidized glutathione; Hydrogen peroxide.
Boundary reactions, extracellular space, both ways: Guanine; Hydrogen sulfide; 3-hydroxycinnamic acid; Hexanesulfonate; L-Histidine; L-Homoserine; 4-Hydroxyphenylacetate; 3-(3-hydroxy-phenyl)propionate; Hypoxanthine; Hexanoate (n-C6:0); Taurine; Isobutyrate; Isocitrate; L-Isoleucine; Indole; Myo-Inositol; Isethionic acid; Isethionate; KDO(2)-lipid IV(A); KDO(2)-lipid IV(B); Lactose; L-alanine-D-glutamate; L-alanine-L-glutamate; L-Cysteate; KDO(2)-lipid (A); KDO(2)-lipid (B); L-Lactate; Laminaribiose; D-Malate; Maltoheptaose; Maltotetraose; Mannotetraose; Melibiose; L-Methionine; S-Methyl-L-methionine; Molybdate; Undecaprenyl diphosphate; Methanesulfonate; M-Xylene; Nitrous oxide; Nicotinate; NMN; Nitrite; Nitrate; Nitric oxide; Uridine; Oxaloacetate; Octanoate (n-C8:0); Orotate; Phenylacetaldehyde; Phenylacetic acid; Phthiocerol dimycocerosate A (Mtb); Propionate (n-C3:0); L-Prolinylglycine; Putrescine; P-methyltoluene; Pyridoxamine; Pyruvate; Quinate; Sulfate; Urate; L-Tryptophan; L-Tyrosine; L-Valine; Raffinose; Spermidine; Thiocyanate; Urea; D-Ribose; Salmochelin-S4-Fe-III; Salmochelin-S4; D-Sorbitol; Shikimate; Sulfite; Sulfur; Sucrose; Sulfoacetate; Sulfoacetate; Trans 4 Hydroxycinnamate; D-tartrate; L-tartrate; Thymidine; Trimethylamine; Trimethylamine N-oxide; Toluene; Trehalose; Thiosulfate; Tyramine; Undecaprenyl phosphate; Uracil; Vanillin; Vanillate; Xanthine; Xanthosine; Xylotriose; D-Xylose; Xylobiose.
Boundary reactions, cytosol, leaves the system: 2-Octaprenyl-6-hydroxyphenol; 4-Hydroxy-benzyl alcohol; 5'-deoxyribose; Bis-molybdopterin guanine dinucleotide; Heme O; Lipoate (protein bound); Siroheme.